One subsystem of Zm_model_may_06_anaerobic_GF_2026_isobutanol (nnguyen3/Zmobilis-OptKnock), a genome-scale metabolic model of Zymomonas mobilis subsp. mobilis ZM4 = ATCC 31821: 130 reactions and 49 genes.

reaction | equation | compartment | EC | gene rule | PMID
Phosphoglucosamine mutase | D-Glucosamine 1-phosphate <-> D-Glucosamine 6-phosphate | cytosol | 5.4.2.10 | ZMO1_ZMO0339 or ZMO1_ZMO1002 | -
Glutamate racemase | D-Glutamate <-> L-Glutamate | cytosol | 5.1.1.3 | ZMO1_ZMO1197 | -
DTDP-4-amino-4,6-dideoxy-D-glucose transaminase | DTDP-4-dehydro-6-deoxy-D-glucose + L-Glutamate -> 2-Oxoglutarate + DTDP-4-amino-4,6-dideoxy-D-galactose | cytosol | 2.6.1.59 | ZMO1_ZMO0342 | -
Glucose-1-phosphate thymidylyltransferase | H+ + DTTP + D-Glucose 1-phosphate -> Diphosphate + DTDPglucose | cytosol | 2.7.7.24 | ZMO1_ZMO1767 or ZMO1_ZMO1100 | -
DTDPglucose 4,6-dehydratase | DTDPglucose -> DTDP-4-dehydro-6-deoxy-D-glucose + H2O | cytosol | 4.2.1.46 | ZMO1_ZMO0941 or ZMO1_ZMO0941 | -
DTDP-4-dehydrorhamnose 3,5-epimerase | DTDP-4-dehydro-6-deoxy-D-glucose -> DTDP-4-dehydro-6-deoxy-L-mannose | cytosol | 5.1.3.13 | - | -
DTDP-4-dehydrorhamnose reductase | H+ + NADPH + DTDP-4-dehydro-6-deoxy-L-mannose -> NADP+ + DTDP-L-rhamnose | cytosol | 1.1.1.133 | - | -
UTP-glucose-1-phosphate uridylyltransferase (irreversible) | H+ + UTP + D-Glucose 1-phosphate -> Diphosphate + UDPglucose | cytosol | 2.7.7.64, 2.7.7.9 | ZMO1_ZMO1767 or ZMO1_ZMO1100 | -
UDPglucose 6-dehydrogenase | 2 NAD+ + UDPglucose + H2O -> 3 H+ + 2 NADH + UDP-D-glucuronate | cytosol | 1.1.1.22 | ZMO1_ZMO0819 | -
Glucosamine-1-phosphate N-acetyltransferase | D-Glucosamine 1-phosphate + Acetyl-CoA -> H+ + N-Acetyl-D-glucosamine 1-phosphate + CoA | cytosol | 2.3.1.157, 2.3.1.4 | ZMO1_ZMO0498 | -
UDP-N-acetylglucosamine diphosphorylase | H+ + N-Acetyl-D-glucosamine 1-phosphate + UTP -> Diphosphate + UDP-N-acetyl-D-glucosamine | cytosol | 2.7.7.23 | ZMO1_ZMO0498 | -
UDP-N-acetylglucosamine 1-carboxyvinyltransferase | Phosphoenolpyruvate + UDP-N-acetyl-D-glucosamine -> Phosphate + UDP-N-acetyl-3-O-(1-carboxyvinyl)-D-glucosamine | cytosol | 2.5.1.7 | ZMO1_ZMO1724 | -
UDP-N-acetylenolpyruvoylglucosamine reductase | H+ + UDP-N-acetyl-3-O-(1-carboxyvinyl)-D-glucosamine + NADPH -> UDP-N-acetylmuramate + NADP+ | cytosol | 1.3.1.98 | ZMO1_ZMO0833 | -
UDP-N-acetylmuramoyl-L-alanine synthetase | UDP-N-acetylmuramate + ATP + L-Alanine -> H+ + ADP + Phosphate + UDP-N-acetylmuramoyl-L-alanine | cytosol | 6.3.2.8 | ZMO1_ZMO0829 or ZMO1_ZMO0832 | -
UDP-N-acetylmuramoyl-L-alanyl-D-glutamate synthetase | ATP + UDP-N-acetylmuramoyl-L-alanine + D-Glutamate -> H+ + ADP + Phosphate + UDP-N-acetylmuramoyl-L-alanyl-D-glutamate | cytosol | 6.3.2.9 | ZMO1_ZMO0829 | -
UDP-N-acetylmuramoyl-L-alanyl-D-glutamyl-meso-2,6-diaminopimelate synthetase | ATP + Meso-2,6-Diaminoheptanedioate + UDP-N-acetylmuramoyl-L-alanyl-D-glutamate -> H+ + ADP + Phosphate + UDP-N-acetylmuramoyl-L-alanyl-D-gamma-glutamyl-meso-2,6-diaminopimelate | cytosol | 6.3.2.13 | ZMO1_ZMO0826 | -
UDP-N-acetylmuramoyl-L-alanyl-D-glutamyl-meso-2,6-diaminopimeloyl-D-alanyl-D-alanine synthetase | ATP + UDP-N-acetylmuramoyl-L-alanyl-D-gamma-glutamyl-meso-2,6-diaminopimelate + D-Alanyl-D-alanine -> H+ + ADP + Phosphate + UDP-N-acetylmuramoyl-L-alanyl-D-glutamyl-meso-2,6-diaminopimeloyl-D-alanyl-D-alanine | cytosol | 6.3.2.10 | ZMO1_ZMO0826 or ZMO1_ZMO0827 | -
Phospho-N-acetylmuramoyl-pentapeptide-transferase (meso-2,6-diaminopimelate) | UDP-N-acetylmuramoyl-L-alanyl-D-glutamyl-meso-2,6-diaminopimeloyl-D-alanyl-D-alanine + Undecaprenyl phosphate -> UMP + Undecaprenyl-diphospho-N-acetylmuramoyl-L-alanyl-D-glutamyl-meso-2,6-diaminopimeloyl-D-alanyl-D-alanine | cytosol | 2.7.8.13 | ZMO1_ZMO0828 | -
UDP-N-acetylglucosamine-N-acetylmuramyl-(pentapeptide)pyrophosphoryl-undecaprenol N-acetylglucosamine transferase | Undecaprenyl-diphospho-N-acetylmuramoyl-L-alanyl-D-glutamyl-meso-2,6-diaminopimeloyl-D-alanyl-D-alanine + UDP-N-acetyl-D-glucosamine -> H+ + Undecaprenyl-diphospho-N-acetylmuramoyl-(N-acetylglucosamine)-L-ala-D-glu-meso-2,6-diaminopimeloyl-D-ala-D-ala + UDP | cytosol | 2.4.1.227 | ZMO1_ZMO0831 | -
UDP-N-acetylglucosamine 2-epimerase | UDP-N-acetyl-D-glucosamine <-> UDP-N-acetyl-D-mannosamine | cytosol | 5.1.3.14 | ZMO1_ZMO0941 or ZMO1_ZMO1374 | -
UDP-N-acetyl-D-mannosamine oxidoreductase | 2 NAD+ + UDP-N-acetyl-D-mannosamine + H2O -> 3 H+ + UDP-N-acetyl-D-mannosaminouronate + 2 NADH | cytosol | 1.1.1.336 | ZMO1_ZMO0819 | -
UDP-N-acetylglucosamine:undecaprenylphosphate N-acetylglucosamine -1-phosphate transferase | UDP-N-acetyl-D-glucosamine + Undecaprenyl phosphate -> UMP + Undecaprenyl diphospho N-acetyl-glucosamine | cytosol | - | ZMO1_ZMO0828 | -
Poly-?-1,6-N-acetyl-D-glucosamine synthase | Poly-?-1,6-N-acetyl-D-glucosamine + UDP <-> UDP-N-acetyl-D-glucosamine | cytosol | - | ZMO1_ZMO0654 | -
Glutamine-fructose-6-phosphate transaminase | L-Glutamine + D-Fructose 6-phosphate -> L-Glutamate + D-Glucosamine 6-phosphate | cytosol | 2.6.1.16 | ZMO1_ZMO0056 | -
Ethanolamine ammonia-lyase | Ethanolamine -> Ammonium + Acetaldehyde | cytosol | 4.3.1.7 | ZMO1_ZMO1149 | -
Myo-inositol 1-phosphatase | 1D-myo-Inositol 1-phosphate + H2O -> Phosphate + Myo-Inositol | cytosol | 3.1.3.25 | ZMO1_ZMO0329 or ZMO1_ZMO0734 or ZMO1_ZMO1409 or ZMO1_ZMO1518 | -
Fatty-acid-CoA ligase (hexadecanoate transport via vectoral Co-A coupling) | Hexadecanoate (n-C16:0) [periplasm] + H+ [periplasm] + ATP [cytosol] + CoA [cytosol] -> H+ [cytosol] + Diphosphate [cytosol] + Palmitoyl-CoA (n-C16:0CoA) [cytosol] + AMP [cytosol] | several | - | ZMO1_ZMO0704 or ZMO1_ZMO0704 | -
Fatty-acid-CoA thioesterase (hexadecanoate) | Palmitoyl-CoA (n-C16:0CoA) + H2O -> H+ + Hexadecanoate (n-C16:0) + CoA | cytosol | 3.1.2.2, 3.1.2.22 | - | -
Acyl-[acyl-carrier-protein] synthetase  (n-C16:0) | ATP + Hexadecanoate (n-C16:0) + Acyl carrier protein -> Diphosphate + AMP + Palmitoyl-ACP (n-C16:0ACP) | cytosol | 6.2.1.20 | ZMO1_ZMO0704 | -
3-oxoacyl-[acyl-carrier-protein] synthase (n-C18:0) | H+ + Malonyl-[acyl-carrier protein] + Palmitoyl-ACP (n-C16:0ACP) -> 3-Oxooctadecanoyl-[acyl-carrier protein] + CO2 + Acyl carrier protein | cytosol | 2.3.1.41 | ZMO1_ZMO1278 or ZMO1_ZMO1278 | -
3-oxoacyl-[acyl-carrier-protein] reductase (n-C18:0) | H+ + NADPH + 3-Oxooctadecanoyl-[acyl-carrier protein] <-> (R)-3-Hydroxyoctadecanoyl-[acyl-carrier protein] + NADP+ | cytosol | 1.1.1.100 | ZMO1_ZMO0090 or ZMO1_ZMO0169 or ZMO1_ZMO0226 or ZMO1_ZMO0309 or ZMO1_ZMO0318 or ZMO1_ZMO0341 or ZMO1_ZMO0797 or ZMO1_ZMO1222 or ZMO1_ZMO1576 or ZMO1_ZMO1578 or ZMO1_ZMO1692 or ZMO1_ZMO1946 or ZMO1_ZMOp33x or ZMO1_ZMOp39x | -
3-hydroxyacyl-[acyl-carrier-protein] dehydratase (n-C18:0) | (R)-3-Hydroxyoctadecanoyl-[acyl-carrier protein] -> Trans-octadec-2-enoyl-[acyl-carrier protein] + H2O | cytosol | 2.3.1.-, 4.2.1.-, 4.2.1.61 | ZMO1_ZMO1146 | -
Enoyl-[acyl-carrier-protein] reductase (NADH) (n-C18:0) | H+ + Trans-octadec-2-enoyl-[acyl-carrier protein] + NADH -> NAD+ + Octadecanoyl-ACP (n-C18:0ACP) | cytosol | 1.3.1.9 | ZMO1_ZMO1692 | -
Enoyl-[acyl-carrier-protein] reductase (NADPH) (n-C18:0) | H+ + Trans-octadec-2-enoyl-[acyl-carrier protein] + NADPH -> NADP+ + Octadecanoyl-ACP (n-C18:0ACP) | cytosol | 1.3.1.10 | ZMO1_ZMO1190 | -
Acyl-[acyl-carrier-protein] synthetase (n-C14:0) | ATP + Tetradecanoate (n-C14:0) + Acyl carrier protein -> Diphosphate + AMP + Myristoyl-ACP (n-C14:0ACP) | cytosol | 6.2.1.20 | ZMO1_ZMO0704 | -
3-oxoacyl-[acyl-carrier-protein] synthase (n-C16:0) | H+ + Malonyl-[acyl-carrier protein] + Myristoyl-ACP (n-C14:0ACP) -> 3-Oxohexadecanoyl-[acyl-carrier protein] + CO2 + Acyl carrier protein | cytosol | 2.3.1.86 | ZMO1_ZMO1278 or ZMO1_ZMO1278 | -
3-oxoacyl-[acyl-carrier-protein] reductase (n-C16:0) | H+ + NADPH + 3-Oxohexadecanoyl-[acyl-carrier protein] <-> NADP+ + R-3-hydroxypalmitoyl-[acyl-carrier protein] | cytosol | 1.1.1.100, 2.3.1.-, 2.3.1.85 | ZMO1_ZMO0090 or ZMO1_ZMO0169 or ZMO1_ZMO0226 or ZMO1_ZMO0309 or ZMO1_ZMO0318 or ZMO1_ZMO0341 or ZMO1_ZMO0797 or ZMO1_ZMO1222 or ZMO1_ZMO1576 or ZMO1_ZMO1578 or ZMO1_ZMO1692 or ZMO1_ZMO1946 or ZMO1_ZMOp33x or ZMO1_ZMOp39x | -
3-hydroxyacyl-[acyl-carrier-protein] dehydratase (n-C16:0) | R-3-hydroxypalmitoyl-[acyl-carrier protein] -> Trans-Hexadec-2-enoyl-[acyl-carrier protein] + H2O | cytosol | 2.3.1.-, 2.3.1.85, 2.3.1.86 | ZMO1_ZMO1146 | -
Enoyl-[acyl-carrier-protein] reductase (NADPH) (n-C16:0) | H+ + Trans-Hexadec-2-enoyl-[acyl-carrier protein] + NADPH -> NADP+ + Palmitoyl-ACP (n-C16:0ACP) | cytosol | 1.3.1.10 | ZMO1_ZMO1692 | -
Fatty-acyl-ACP hydrolase | H2O + Palmitoyl-ACP (n-C16:0ACP) -> H+ + Hexadecanoate (n-C16:0) + Acyl carrier protein | cytosol | 3.1.2.14 | - | -
Acyl-[acyl-carrier-protein] synthetase  (n-C14:1) | ATP + Tetradecenoate (n-C14:1) + Acyl carrier protein -> Cis-tetradec-7-enoyl-[acyl-carrier protein] (n-C14:1) + Diphosphate + AMP | cytosol | 6.2.1.20 | ZMO1_ZMO0704 | -
3-oxoacyl-[acyl-carrier-protein] synthase (n-C16:1) | H+ + Cis-tetradec-7-enoyl-[acyl-carrier protein] (n-C14:1) + Malonyl-[acyl-carrier protein] -> 3-oxo-cis-palm-9-eoyl-[acyl-carrier protein] + CO2 + Acyl carrier protein | cytosol | 2.3.1.41 | ZMO1_ZMO1278 | -
3-oxoacyl-[acyl-carrier-protein] reductase (n-C16:1) | H+ + 3-oxo-cis-palm-9-eoyl-[acyl-carrier protein] + NADPH -> (R)-3-hydroxy-cis-palm-9-eoyl-[acyl-carrier protein] + NADP+ | cytosol | 1.1.1.100 | ZMO1_ZMO0090 or ZMO1_ZMO0169 or ZMO1_ZMO0226 or ZMO1_ZMO0309 or ZMO1_ZMO0318 or ZMO1_ZMO0341 or ZMO1_ZMO0797 or ZMO1_ZMO1222 or ZMO1_ZMO1576 or ZMO1_ZMO1578 or ZMO1_ZMO1692 or ZMO1_ZMO1946 or ZMO1_ZMOp33x or ZMO1_ZMOp39x | -
3-hydroxyacyl-[acyl-carrier-protein] dehydratase (n-C16:1) | (R)-3-hydroxy-cis-palm-9-eoyl-[acyl-carrier protein] -> Trans-3-cis-9-palmitoleoyl-[acyl-carrier protein] + H2O | cytosol | 4.2.1.61 | ZMO1_ZMO1146 or ZMO1_ZMO1146 | -
Enoyl-[acyl-carrier-protein] reductase (NADH) (n-C16:1) | H+ + Trans-3-cis-9-palmitoleoyl-[acyl-carrier protein] + NADH -> NAD+ + Cis-hexadec-9-enoyl-[acyl-carrier protein] (n-C16:1) | cytosol | 1.3.1.9 | ZMO1_ZMO1692 | -
3-oxoacyl-[acyl-carrier-protein] synthase (n-C18:1) | H+ + Cis-hexadec-9-enoyl-[acyl-carrier protein] (n-C16:1) + Malonyl-[acyl-carrier protein] -> 3-oxo-cis-vacc-11-enoyl-[acyl-carrier protein] + CO2 + Acyl carrier protein | cytosol | 2.3.1.179 | ZMO1_ZMO1278 | -
3-oxoacyl-[acyl-carrier-protein] reductase (n-C18:1) | H+ + 3-oxo-cis-vacc-11-enoyl-[acyl-carrier protein] + NADPH -> NADP+ + (R)-3-hydroxy-cis-vacc-11-enoyl-[acyl-carrier protein] | cytosol | 1.1.1.100 | ZMO1_ZMO0090 or ZMO1_ZMO0169 or ZMO1_ZMO0226 or ZMO1_ZMO0309 or ZMO1_ZMO0318 or ZMO1_ZMO0341 or ZMO1_ZMO0797 or ZMO1_ZMO1222 or ZMO1_ZMO1576 or ZMO1_ZMO1578 or ZMO1_ZMO1692 or ZMO1_ZMO1946 or ZMO1_ZMOp33x or ZMO1_ZMOp39x | -
3-hydroxyacyl-[acyl-carrier-protein] dehydratase (n-C18:1) | (R)-3-hydroxy-cis-vacc-11-enoyl-[acyl-carrier protein] -> Trans-3-cis-11-vacceoyl-[acyl-carrier protein] + H2O | cytosol | 4.2.1.61 | ZMO1_ZMO1146 | -
Enoyl-[acyl-carrier-protein] reductase (NADH) (n-C18:1) | H+ + Trans-3-cis-11-vacceoyl-[acyl-carrier protein] + NADH -> NAD+ + Cis-octadec-11-enoyl-[acyl-carrier protein] (n-C18:1) | cytosol | 1.3.1.9 | ZMO1_ZMO1692 | -
Enoyl-[acyl-carrier-protein] reductase (NADPH) (n-C18:1) | H+ + Trans-3-cis-11-vacceoyl-[acyl-carrier protein] + NADPH -> NADP+ + Cis-octadec-11-enoyl-[acyl-carrier protein] (n-C18:1) | cytosol | 1.3.1.10 | ZMO1_ZMO1692 | -
Acyl-[acyl-carrier-protein] synthetase  (n-C16:1) | Hexadecenoate (n-C16:1) + ATP + Acyl carrier protein -> Cis-hexadec-9-enoyl-[acyl-carrier protein] (n-C16:1) + Diphosphate + AMP | cytosol | - | ZMO1_ZMO0704 | -
Fatty-acyl-ACP hydrolase | Cis-hexadec-9-enoyl-[acyl-carrier protein] (n-C16:1) + H2O -> H+ + Hexadecenoate (n-C16:1) + Acyl carrier protein | cytosol | 3.1.2.14 | - | -
Acyl-[acyl-carrier-protein] synthetase  (n-C18:1) | Octadecenoate (n-C18:1) + ATP + Acyl carrier protein -> Diphosphate + Cis-octadec-11-enoyl-[acyl-carrier protein] (n-C18:1) + AMP | cytosol | - | ZMO1_ZMO0704 | -
Acyl-[acyl-carrier-protein] synthetase  (n-C10:0) | Decanoate (n-C10:0) + ATP + Acyl carrier protein -> Diphosphate + Decanoyl-ACP (n-C10:0ACP) + AMP | cytosol | 6.2.1.20 | ZMO1_ZMO0704 | -
3-oxoacyl-[acyl-carrier-protein] synthase (n-C12:0) | H+ + Decanoyl-ACP (n-C10:0ACP) + Malonyl-[acyl-carrier protein] -> 3-Oxododecanoyl-[acyl-carrier protein] + CO2 + Acyl carrier protein | cytosol | 2.3.1.86 | ZMO1_ZMO1278 or ZMO1_ZMO1278 | -
3-oxoacyl-[acyl-carrier-protein] reductase (n-C12:0) | H+ + NADPH + 3-Oxododecanoyl-[acyl-carrier protein] <-> NADP+ + (R)-3-Hydroxydodecanoyl-[acyl-carrier protein] | cytosol | 1.1.1.100, 2.3.1.-, 2.3.1.85 | ZMO1_ZMO0090 or ZMO1_ZMO0169 or ZMO1_ZMO0226 or ZMO1_ZMO0309 or ZMO1_ZMO0318 or ZMO1_ZMO0341 or ZMO1_ZMO0797 or ZMO1_ZMO1222 or ZMO1_ZMO1576 or ZMO1_ZMO1578 or ZMO1_ZMO1692 or ZMO1_ZMO1946 or ZMO1_ZMOp33x or ZMO1_ZMOp39x | -
3-hydroxyacyl-[acyl-carrier-protein] dehydratase (n-C12:0) | (R)-3-Hydroxydodecanoyl-[acyl-carrier protein] -> H2O + Trans-Dodec-2-enoyl-[acyl-carrier protein] | cytosol | 2.3.1.-, 2.3.1.85, 2.3.1.86 | ZMO1_ZMO1146 or ZMO1_ZMO1146 | -
Enoyl-[acyl-carrier-protein] reductase (NADPH) (n-C12:0) | H+ + Trans-Dodec-2-enoyl-[acyl-carrier protein] + NADPH -> NADP+ + Dodecanoyl-ACP (n-C12:0ACP) | cytosol | 2.3.1.86 | ZMO1_ZMO1692 | -
3-oxoacyl-[acyl-carrier-protein] synthase (n-C14:0) | H+ + Dodecanoyl-ACP (n-C12:0ACP) + Malonyl-[acyl-carrier protein] -> 3-Oxotetradecanoyl-[acyl-carrier protein] + CO2 + Acyl carrier protein | cytosol | 2.3.1.86 | ZMO1_ZMO1278 or ZMO1_ZMO1278 | -
3-oxoacyl-[acyl-carrier-protein] reductase (n-C14:0) | H+ + NADPH + 3-Oxotetradecanoyl-[acyl-carrier protein] <-> NADP+ + (R)-3-Hydroxytetradecanoyl-[acyl-carrier protein] | cytosol | 1.1.1.100, 2.3.1.-, 2.3.1.85 | ZMO1_ZMO0090 or ZMO1_ZMO0169 or ZMO1_ZMO0226 or ZMO1_ZMO0309 or ZMO1_ZMO0318 or ZMO1_ZMO0341 or ZMO1_ZMO0797 or ZMO1_ZMO1222 or ZMO1_ZMO1576 or ZMO1_ZMO1578 or ZMO1_ZMO1692 or ZMO1_ZMO1946 or ZMO1_ZMOp33x or ZMO1_ZMOp39x | -
3-hydroxyacyl-[acyl-carrier-protein] dehydratase (n-C14:0) | (R)-3-Hydroxytetradecanoyl-[acyl-carrier protein] -> H2O + Trans-Tetradec-2-enoyl-[acyl-carrier protein] | cytosol | 2.3.1.-, 2.3.1.85, 2.3.1.86 | ZMO1_ZMO1146 | -
Enoyl-[acyl-carrier-protein] reductase (NADH) (n-C14:0) | H+ + Trans-Tetradec-2-enoyl-[acyl-carrier protein] + NADH -> NAD+ + Myristoyl-ACP (n-C14:0ACP) | cytosol | 2.3.1.- | ZMO1_ZMO1692 | -
Fatty-acyl-ACP hydrolase | H2O + Myristoyl-ACP (n-C14:0ACP) -> H+ + Tetradecanoate (n-C14:0) + Acyl carrier protein | cytosol | 3.1.2.14 | - | -
Acyl-[acyl-carrier-protein] synthetase  (n-C8:0) | Octanoate (n-C8:0) + ATP + Acyl carrier protein -> Diphosphate + Octanoyl-ACP (n-C8:0ACP) + AMP | cytosol | 6.2.1. | ZMO1_ZMO0704 | -
3-oxoacyl-[acyl-carrier-protein] synthase (n-C10:0) | H+ + Octanoyl-ACP (n-C8:0ACP) + Malonyl-[acyl-carrier protein] -> 3-Oxodecanoyl-[acyl-carrier protein] + CO2 + Acyl carrier protein | cytosol | 2.3.1.86 | ZMO1_ZMO1278 or ZMO1_ZMO1278 | -
3-oxoacyl-[acyl-carrier-protein] reductase (n-C10:0) | H+ + 3-Oxodecanoyl-[acyl-carrier protein] + NADPH <-> NADP+ + (R)-3-Hydroxydecanoyl-[acyl-carrier protein] | cytosol | 1.1.1.100, 2.3.1.-, 2.3.1.85 | ZMO1_ZMO0090 or ZMO1_ZMO0169 or ZMO1_ZMO0226 or ZMO1_ZMO0309 or ZMO1_ZMO0318 or ZMO1_ZMO0341 or ZMO1_ZMO0797 or ZMO1_ZMO1222 or ZMO1_ZMO1576 or ZMO1_ZMO1578 or ZMO1_ZMO1692 or ZMO1_ZMO1946 or ZMO1_ZMOp33x or ZMO1_ZMOp39x | -
3-hydroxyacyl-[acyl-carrier-protein] dehydratase (n-C10:0) | (R)-3-Hydroxydecanoyl-[acyl-carrier protein] -> Trans-Dec-2-enoyl-[acyl-carrier protein] + H2O | cytosol | 2.3.1.-, 2.3.1.85, 2.3.1.86 | ZMO1_ZMO1146 | -
Trans-2-decenoyl-ACP isomerase | Trans-Dec-2-enoyl-[acyl-carrier protein] <-> Cis-dec-3-enoyl-[acyl-carrier protein] (n-C10:1) | cytosol | - | ZMO1_ZMO1146 | -
3-oxoacyl-[acyl-carrier-protein] synthase (n-C12:1) | H+ + Malonyl-[acyl-carrier protein] + Cis-dec-3-enoyl-[acyl-carrier protein] (n-C10:1) -> 3-oxo-cis-dodec-5-enoyl-[acyl-carrier protein] + CO2 + Acyl carrier protein | cytosol | 2.3.1.41 | ZMO1_ZMO1278 | -
3-oxoacyl-[acyl-carrier-protein] reductase (n-C12:1) | 3-oxo-cis-dodec-5-enoyl-[acyl-carrier protein] + H+ + NADPH -> NADP+ + (R)-3-hydroxy-cis-dodec-5-enoyl-[acyl-carrier protein] | cytosol | 1.1.1.100 | ZMO1_ZMO0090 or ZMO1_ZMO0169 or ZMO1_ZMO0226 or ZMO1_ZMO0309 or ZMO1_ZMO0318 or ZMO1_ZMO0341 or ZMO1_ZMO0797 or ZMO1_ZMO1222 or ZMO1_ZMO1576 or ZMO1_ZMO1578 or ZMO1_ZMO1692 or ZMO1_ZMO1946 or ZMO1_ZMOp33x or ZMO1_ZMOp39x | -
3-hydroxyacyl-[acyl-carrier-protein] dehydratase (n-C12:1) | (R)-3-hydroxy-cis-dodec-5-enoyl-[acyl-carrier protein] -> Trans-3-cis-5-dodecenoyl-[acyl-carrier protein] + H2O | cytosol | 4.2.1.61 | ZMO1_ZMO1146 | -
Enoyl-[acyl-carrier-protein] reductase (NADPH) (n-C12:1) | H+ + Trans-3-cis-5-dodecenoyl-[acyl-carrier protein] + NADPH -> NADP+ + Cis-dodec-5-enoyl-[acyl-carrier protein] (n-C12:1) | cytosol | 1.3.1.10 | ZMO1_ZMO1692 | -
3-oxoacyl-[acyl-carrier-protein] synthase (n-C14:1) | H+ + Cis-dodec-5-enoyl-[acyl-carrier protein] (n-C12:1) + Malonyl-[acyl-carrier protein] -> CO2 + 3-oxo-cis-myristol-7-eoyl-[acyl-carrier protein] + Acyl carrier protein | cytosol | 2.3.1.41 | ZMO1_ZMO1278 | -
3-oxoacyl-[acyl-carrier-protein] reductase (n-C14:1) | H+ + NADPH + 3-oxo-cis-myristol-7-eoyl-[acyl-carrier protein] -> NADP+ + (R)-3-hydroxy-cis-myristol-7-eoyl-[acyl-carrier protein] | cytosol | 1.1.1.100 | ZMO1_ZMO0090 or ZMO1_ZMO0169 or ZMO1_ZMO0226 or ZMO1_ZMO0309 or ZMO1_ZMO0318 or ZMO1_ZMO0341 or ZMO1_ZMO0797 or ZMO1_ZMO1222 or ZMO1_ZMO1576 or ZMO1_ZMO1578 or ZMO1_ZMO1692 or ZMO1_ZMO1946 or ZMO1_ZMOp33x or ZMO1_ZMOp39x | -
3-hydroxyacyl-[acyl-carrier-protein] dehydratase (n-C14:1) | (R)-3-hydroxy-cis-myristol-7-eoyl-[acyl-carrier protein] -> Trans-3-cis-7-myristoleoyl-[acyl-carrier protein] + H2O | cytosol | 4.2.1.61 | ZMO1_ZMO1146 | -
Enoyl-[acyl-carrier-protein] reductase (NADPH) (n-C14:1) | H+ + Trans-3-cis-7-myristoleoyl-[acyl-carrier protein] + NADPH -> Cis-tetradec-7-enoyl-[acyl-carrier protein] (n-C14:1) + NADP+ | cytosol | 1.3.1.10 | ZMO1_ZMO1692 | -
Fatty-acyl-ACP hydrolase | Cis-tetradec-7-enoyl-[acyl-carrier protein] (n-C14:1) + H2O -> H+ + Tetradecenoate (n-C14:1) + Acyl carrier protein | cytosol | 3.1.2.14 | - | -
Acyl-[acyl-carrier-protein] synthetase  (n-C18:0) | Octadecanoate (n-C18:0) + ATP + Acyl carrier protein -> Diphosphate + Octadecanoyl-ACP (n-C18:0ACP) + AMP | cytosol | 6.2.1.20 | ZMO1_ZMO0704 | -
Acyl-[acyl-carrier-protein] synthetase  (n-C12:0) | ATP + Dodecanoate (n-C12:0) + Acyl carrier protein -> Diphosphate + Dodecanoyl-ACP (n-C12:0ACP) + AMP | cytosol | 6.2.1. | ZMO1_ZMO0704 | -
Fatty-acyl-ACP hydrolase | H2O + Dodecanoyl-ACP (n-C12:0ACP) -> H+ + Dodecanoate (n-C12:0) + Acyl carrier protein | cytosol | 3.1.2.21 | - | -
Enoyl-[acyl-carrier-protein] reductase (NADH) (n-C14:1) | H+ + Trans-3-cis-7-myristoleoyl-[acyl-carrier protein] + NADH -> NAD+ + Cis-tetradec-7-enoyl-[acyl-carrier protein] (n-C14:1) | cytosol | 1.3.1.9 | ZMO1_ZMO1692 | -
Enoyl-[acyl-carrier-protein] reductase (NADH) (n-C12:1) | H+ + Trans-3-cis-5-dodecenoyl-[acyl-carrier protein] + NADH -> NAD+ + Cis-dodec-5-enoyl-[acyl-carrier protein] (n-C12:1) | cytosol | 1.3.1.9 | ZMO1_ZMO1692 | -
Enoyl-[acyl-carrier-protein] reductase (NADPH) (n-C10:0) | H+ + Trans-Dec-2-enoyl-[acyl-carrier protein] + NADPH -> NADP+ + Decanoyl-ACP (n-C10:0ACP) | cytosol | 2.3.1.86 | ZMO1_ZMO1692 | -
Fatty-acyl-ACP hydrolase | H2O + Decanoyl-ACP (n-C10:0ACP) -> Decanoate (n-C10:0) + H+ + Acyl carrier protein | cytosol | 3.1.2.21 | - | -
Enoyl-[acyl-carrier-protein] reductase (NADH) (n-C10:0) | H+ + Trans-Dec-2-enoyl-[acyl-carrier protein] + NADH -> NAD+ + Decanoyl-ACP (n-C10:0ACP) | cytosol | 2.3.1.- | ZMO1_ZMO1692 | -
Fatty-acyl-ACP hydrolase | Octanoyl-ACP (n-C8:0ACP) + H2O -> H+ + Octanoate (n-C8:0) + Acyl carrier protein | cytosol | 3.1.2.21 | - | -
Enoyl-[acyl-carrier-protein] reductase (NADPH) (n-C14:0) | H+ + Trans-Tetradec-2-enoyl-[acyl-carrier protein] + NADPH -> NADP+ + Myristoyl-ACP (n-C14:0ACP) | cytosol | 2.3.1.86 | ZMO1_ZMO1692 | -
Enoyl-[acyl-carrier-protein] reductase (NADH) (n-C12:0) | H+ + Trans-Dodec-2-enoyl-[acyl-carrier protein] + NADH -> NAD+ + Dodecanoyl-ACP (n-C12:0ACP) | cytosol | 2.3.1.- | ZMO1_ZMO1692 | -
Enoyl-[acyl-carrier-protein] reductase (NADPH) (n-C16:1) | H+ + Trans-3-cis-9-palmitoleoyl-[acyl-carrier protein] + NADPH -> Cis-hexadec-9-enoyl-[acyl-carrier protein] (n-C16:1) + NADP+ | cytosol | 1.3.1.10 | ZMO1_ZMO1692 | -
Enoyl-[acyl-carrier-protein] reductase (NADH) (n-C16:0) | H+ + Trans-Hexadec-2-enoyl-[acyl-carrier protein] + NADH -> NAD+ + Palmitoyl-ACP (n-C16:0ACP) | cytosol | 1.3.1.9 | ZMO1_ZMO1692 | -
Fatty-acid-CoA ligase (octadecanoate transport via vectoral Co-A coupling) | H+ [periplasm] + ATP [cytosol] + Octadecanoate (n-C18:0) [periplasm] + CoA [cytosol] -> H+ [cytosol] + Diphosphate [cytosol] + Stearoyl-CoA (n-C18:0CoA) [cytosol] + AMP [cytosol] | several | - | ZMO1_ZMO0704 or ZMO1_ZMO0704 | -
Fatty-acid-CoA thioesterase (octadecanoate) | H2O + Stearoyl-CoA (n-C18:0CoA) -> H+ + Octadecanoate (n-C18:0) + CoA | cytosol | 3.1.2.2 | - | -
Undecaprenyl-diphosphatase | Undecaprenyl diphosphate + H2O -> H+ + Phosphate + Undecaprenyl phosphate | cytosol | - | ZMO1_ZMO1115 | -
Undecaprenyl-diphosphatase (periplasm) | Undecaprenyl diphosphate + H2O -> H+ + Undecaprenyl phosphate + Phosphate | periplasm | - | ZMO1_ZMO0513 or ZMO1_ZMO1115 | -
Fatty-acid-CoA ligase (octanoate transport via vectoral Co-A coupling) | H+ [periplasm] + ATP [cytosol] + Octanoate (n-C8:0) [periplasm] + CoA [cytosol] -> H+ [cytosol] + Octanoyl-CoA (n-C8:0CoA) [cytosol] + Diphosphate [cytosol] + AMP [cytosol] | several | - | ZMO1_ZMO0704 or ZMO1_ZMO0704 | -
Fatty-acid-CoA thioesterase (octanoate) | Octanoyl-CoA (n-C8:0CoA) + H2O -> H+ + Octanoate (n-C8:0) + CoA | cytosol | - | - | -
Fatty-acid-CoA ligase (hexanoate transport via vectoral Co-A coupling) | H+ [periplasm] + ATP [cytosol] + Hexanoate (n-C6:0) [periplasm] + CoA [cytosol] -> H+ [cytosol] + Diphosphate [cytosol] + Hexanoyl-CoA (n-C6:0CoA) [cytosol] + AMP [cytosol] | several | - | ZMO1_ZMO0704 or ZMO1_ZMO0704 | -
Fatty-acid-CoA thioesterase (hexanoate) | H2O + Hexanoyl-CoA (n-C6:0CoA) -> H+ + Hexanoate (n-C6:0) + CoA | cytosol | - | - | -
Fatty-acid-CoA ligase (decanoate transport via vectoral Co-A coupling) | H+ [periplasm] + ATP [cytosol] + CoA [cytosol] + Decanoate (n-C10:0) [periplasm] -> H+ [cytosol] + Diphosphate [cytosol] + Decanoyl-CoA (n-C10:0CoA) [cytosol] + AMP [cytosol] | several | - | ZMO1_ZMO0704 or ZMO1_ZMO0704 | -
Fatty-acid-CoA thioesterase (decanoate) | H2O + Decanoyl-CoA (n-C10:0CoA) -> Decanoate (n-C10:0) + H+ + CoA | cytosol | 3.1.2.2 | - | -
Fatty-acid-CoA ligase (dodecanoate transport via vectoral Co-A coupling) | H+ [periplasm] + ATP [cytosol] + Dodecanoate (n-C12:0) [periplasm] + CoA [cytosol] -> H+ [cytosol] + Dodecanoyl-CoA (n-C12:0CoA) [cytosol] + Diphosphate [cytosol] + AMP [cytosol] | several | - | ZMO1_ZMO0704 or ZMO1_ZMO0704 | -
Fatty-acid-CoA thioesterase (dodecanoate) | Dodecanoyl-CoA (n-C12:0CoA) + H2O -> H+ + Dodecanoate (n-C12:0) + CoA | cytosol | 3.1.2.2 | - | -
Fatty-acid-CoA ligase (tetradecanoate transport via vectoral Co-A coupling) | H+ [periplasm] + ATP [cytosol] + Tetradecanoate (n-C14:0) [periplasm] + CoA [cytosol] -> H+ [cytosol] + Tetradecanoyl-CoA (n-C14:0CoA) [cytosol] + Diphosphate [cytosol] + AMP [cytosol] | several | - | ZMO1_ZMO0704 or ZMO1_ZMO0704 | -
Fatty-acid-CoA thioesterase (tetradecanoate) | Tetradecanoyl-CoA (n-C14:0CoA) + H2O -> H+ + Tetradecanoate (n-C14:0) + CoA | cytosol | 3.1.2.2 | - | -
D-alanine-D-alanine ligase (reversible) | ATP + 2 D-Alanine <-> H+ + ADP + Phosphate + D-Alanyl-D-alanine | cytosol | 6.3.2.4 | ZMO1_ZMO0834 or ZMO1_ZMO0834 | -
Fatty-acid-CoA ligase (octadecenoate transport via vectoral Co-A coupling) | Octadecenoate (n-C18:1) [periplasm] + H+ [periplasm] + ATP [cytosol] + CoA [cytosol] -> H+ [cytosol] + Octadecenoyl-CoA (n-C18:1CoA) [cytosol] + Diphosphate [cytosol] + AMP [cytosol] | several | - | ZMO1_ZMO0704 or ZMO1_ZMO0704 | -
Fatty-acid-CoA thioesterase (octadecenoate) | Octadecenoyl-CoA (n-C18:1CoA) + H2O -> H+ + Octadecenoate (n-C18:1) + CoA | cytosol | - | - | -
Fatty-acid-CoA ligase (tetradecenoate transport via vectoral Co-A coupling) | H+ [periplasm] + ATP [cytosol] + Tetradecenoate (n-C14:1) [periplasm] + CoA [cytosol] -> H+ [cytosol] + Tetradecenoyl-CoA (n-C14:1CoA) [cytosol] + Diphosphate [cytosol] + AMP [cytosol] | several | - | ZMO1_ZMO0704 or ZMO1_ZMO0704 | -
Fatty-acid-CoA thioesterase (tetradecenoate) | Tetradecenoyl-CoA (n-C14:1CoA) + H2O -> H+ + Tetradecenoate (n-C14:1) + CoA | cytosol | - | - | -
Fatty-acid-CoA ligase (hexadecenoate transport via vectoral Co-A coupling) | H+ [periplasm] + ATP [cytosol] + CoA [cytosol] + Hexadecenoate (n-C16:1) [periplasm] -> H+ [cytosol] + Hexadecenoyl-CoA (n-C16:1CoA) [cytosol] + Diphosphate [cytosol] + AMP [cytosol] | several | - | ZMO1_ZMO0704 or ZMO1_ZMO0704 | -
Fatty-acid-CoA thioesterase (hexadecenoate) | Hexadecenoyl-CoA (n-C16:1CoA) + H2O -> H+ + Hexadecenoate (n-C16:1) + CoA | cytosol | - | - | -
3-oxoacyl-[acyl-carrier-protein] reductase (n-C4:0) | H+ + Acetoacetyl-ACP + NADPH <-> NADP+ + (3R)-3-Hydroxyacyl-[acyl-carrier protein] | cytosol | 1.1.1.100 | ZMO1_ZMO0090 or ZMO1_ZMO0169 or ZMO1_ZMO0226 or ZMO1_ZMO0309 or ZMO1_ZMO0318 or ZMO1_ZMO0341 or ZMO1_ZMO0797 or ZMO1_ZMO1222 or ZMO1_ZMO1576 or ZMO1_ZMO1578 or ZMO1_ZMO1692 or ZMO1_ZMO1946 or ZMO1_ZMOp33x or ZMO1_ZMOp39x | -
3-hydroxyacyl-[acyl-carrier-protein] dehydratase (n-C4:0) | (3R)-3-Hydroxyacyl-[acyl-carrier protein] -> H2O + But-2-enoyl-[acyl-carrier protein] | cytosol | 4.2.1.58 | ZMO1_ZMO1146 | -
Enoyl-[acyl-carrier-protein] reductase (NADPH) (n-C4:0) | H+ + NADPH + But-2-enoyl-[acyl-carrier protein] -> Butyryl-ACP (n-C4:0ACP) + NADP+ | cytosol | 2.3.1.86 | ZMO1_ZMO1692 | -
3-oxoacyl-[acyl-carrier-protein] synthase (n-C6:0) | H+ + Butyryl-ACP (n-C4:0ACP) + Malonyl-[acyl-carrier protein] -> 3-Oxohexanoyl-[acyl-carrier protein] + CO2 + Acyl carrier protein | cytosol | 2.3.1.86 | ZMO1_ZMO1278 or ZMO1_ZMO1278 | -
3-oxoacyl-[acyl-carrier-protein] reductase (n-C6:0) | 3-Oxohexanoyl-[acyl-carrier protein] + H+ + NADPH <-> NADP+ + (R)-3-Hydroxyhexanoyl-[acyl-carrier protein] | cytosol | 1.1.1.100, 2.3.1.-, 2.3.1.85 | ZMO1_ZMO0090 or ZMO1_ZMO0169 or ZMO1_ZMO0226 or ZMO1_ZMO0309 or ZMO1_ZMO0318 or ZMO1_ZMO0341 or ZMO1_ZMO0797 or ZMO1_ZMO1222 or ZMO1_ZMO1576 or ZMO1_ZMO1578 or ZMO1_ZMO1692 or ZMO1_ZMO1946 or ZMO1_ZMOp33x or ZMO1_ZMOp39x | -
3-hydroxyacyl-[acyl-carrier-protein] dehydratase (n-C6:0) | (R)-3-Hydroxyhexanoyl-[acyl-carrier protein] -> Trans-Hex-2-enoyl-[acyl-carrier protein] + H2O | cytosol | 2.3.1.-, 2.3.1.85, 2.3.1.86 | ZMO1_ZMO1146 | -
Enoyl-[acyl-carrier-protein] reductase (NADPH) (n-C6:0) | H+ + Trans-Hex-2-enoyl-[acyl-carrier protein] + NADPH -> Hexanoyl-ACP (n-C6:0ACP) + NADP+ | cytosol | 2.3.1.86 | ZMO1_ZMO1692 | -
3-oxoacyl-[acyl-carrier-protein] synthase (n-C8:0) | H+ + Hexanoyl-ACP (n-C6:0ACP) + Malonyl-[acyl-carrier protein] -> CO2 + 3-Oxooctanoyl-[acyl-carrier protein] + Acyl carrier protein | cytosol | 2.3.1.86 | ZMO1_ZMO1278 or ZMO1_ZMO1278 | -
3-oxoacyl-[acyl-carrier-protein] reductase (n-C8:0) | H+ + NADPH + 3-Oxooctanoyl-[acyl-carrier protein] <-> (R)-3-Hydroxyoctanoyl-[acyl-carrier protein] + NADP+ | cytosol | 1.1.1.100, 2.3.1.-, 2.3.1.85 | ZMO1_ZMO0090 or ZMO1_ZMO0169 or ZMO1_ZMO0226 or ZMO1_ZMO0309 or ZMO1_ZMO0318 or ZMO1_ZMO0341 or ZMO1_ZMO0797 or ZMO1_ZMO1222 or ZMO1_ZMO1576 or ZMO1_ZMO1578 or ZMO1_ZMO1692 or ZMO1_ZMO1946 or ZMO1_ZMOp33x or ZMO1_ZMOp39x | -
3-hydroxyacyl-[acyl-carrier-protein] dehydratase (n-C8:0) | (R)-3-Hydroxyoctanoyl-[acyl-carrier protein] -> Trans-Oct-2-enoyl-[acyl-carrier protein] + H2O | cytosol | 2.3.1.-, 2.3.1.85, 2.3.1.86 | ZMO1_ZMO1146 or ZMO1_ZMO1146 | -
Enoyl-[acyl-carrier-protein] reductase (NADPH) (n-C8:0) | H+ + Trans-Oct-2-enoyl-[acyl-carrier protein] + NADPH -> NADP+ + Octanoyl-ACP (n-C8:0ACP) | cytosol | 2.3.1.86 | ZMO1_ZMO1692 | -
Enoyl-[acyl-carrier-protein] reductase (NADH) (n-C8:0) | H+ + Trans-Oct-2-enoyl-[acyl-carrier protein] + NADH -> NAD+ + Octanoyl-ACP (n-C8:0ACP) | cytosol | 2.3.1.- | ZMO1_ZMO1692 | -
Enoyl-[acyl-carrier-protein] reductase (NADH) (n-C6:0) | H+ + Trans-Hex-2-enoyl-[acyl-carrier protein] + NADH -> Hexanoyl-ACP (n-C6:0ACP) + NAD+ | cytosol | 2.3.1.- | ZMO1_ZMO1692 | -
Enoyl-[acyl-carrier-protein] reductase (NADH) (n-C4:0) | H+ + But-2-enoyl-[acyl-carrier protein] + NADH -> NAD+ + Butyryl-ACP (n-C4:0ACP) | cytosol | 2.3.1.- | ZMO1_ZMO1692 | -
GDP-4-oxo-L-fucose reductase | H+ + GDP-4-oxo-L-fucose + NADPH -> NADP+ + GDP-L-fucose | cytosol | 1.1.1.271 | ZMO1_ZMO0867 or ZMO1_ZMO0941 or ZMO1_ZMO1374 | -
GDP-D-mannose dehydratase | GDP-D-mannose -> H2O + GDP-4-dehydro-6-deoxy-D-mannose | cytosol | 4.2.1.47 | ZMO1_ZMO0941 | -
GDP-4-dehydro-6-deoxy-D-mannose epimerase | GDP-4-dehydro-6-deoxy-D-mannose -> GDP-4-oxo-L-fucose | cytosol | 5 | ZMO1_ZMO0867 or ZMO1_ZMO0941 or ZMO1_ZMO1374 | -
Mannose-1-phosphate guanylyltransferase (GDP) | H+ + D-Mannose 1-phosphate + GDP -> Phosphate + GDP-D-mannose | cytosol | 2.7.7.22 | ZMO1_ZMO1233 | -
GDP-mannose phyrophosphatase | GDP-D-mannose + H2O -> 2 H+ + D-Mannose 1-phosphate + GMP | cytosol | 3.6.1.-, 3.6.1.21 | ZMO1_ZMO1041 | -

Subsystem: Cell Envelope Biosynthesis